halo_metacycmodel_80 (Halo-GEM): Bifidobacterium shunt
Organism: an organism that the file does not name
12 reactions and 16 genes.

- ATP + D-Glucose → ADP + D-glucose-6-phosphate + H+ in the system. glucokinase;alpha-D-glucopyranose 6-kinase;ATP:D-glucose 6-phosphotransferase;hexokinase (EC 2.7.1.1, 2.7.1.2), encoded by g3433.
- D-glucose-6-phosphate ⇌ beta-D-fructofuranose 6-phosphate in the system. phosphohexose isomerase;phosphoglucose isomerase;glucose-6-phosphate isomerase;Glucose-6-phosphate isomerase;glucose 6-phosphate isomerase (EC 5.3.1.9), encoded by g0457 or g3393.
- Sedoheptulose7-phosphate + D-glyceraldehyde 3-phosphate ⇌ D-erythrose 4-phosphate + beta-D-fructofuranose 6-phosphate in the system. transaldolase (EC 2.2.1.2), encoded by g3263.
- D-glyceraldehyde 3-phosphate + NAD+ + phosphate ⇌ 3-phospho-D-glyceroyl-phosphate + NADH + H+ in the system. glyceraldehyde-3-phosphate dehydrogenase;NAD-dependent glyceraldehyde-3-phosphate dehydrogenase;NAD+-dependent glyceraldehyde-3-phosphate dehydrogenase;glyceraldehyde 3-phosphate dehydrogenase (EC 1.2.1.12), encoded by g3270 or g3579.
- ATP + 3-phospho-D-glycerate ⇌ ADP + 3-phospho-D-glyceroyl-phosphate in the system. phosphoglycerate kinase;3-phosphoglycerate kinase (EC 2.7.2.3), encoded by g1978.
- acetate + ATP ⇌ acetyl phosphate + ADP in the system. acetate kinase (EC 2.7.2.1), encoded by g0103 or g2905.
- 2-phospho-D-glycerate ⇌ 3-phospho-D-glycerate in the system. 2,3-bisphosphoglycerate-independent phosphoglycerate mutase;2,3-bisphosphoglycerate-dependent phosphoglycerate mutase;cofactor-independent phosphoglycerate mutase (EC 5.4.2.12), encoded by g1959.
- 2-phospho-D-glycerate ⇌ phosphoenolpyruvate + H2O in the system. enolase;phosphoglycerate enolase;phosphopyruvate hydratase (EC 4.2.1.11), encoded by g2690.
- ADP + phosphoenolpyruvate + H+ → ATP + pyruvate in the system. pyruvate kinase (EC 2.7.1.40), encoded by g1087 or g3400.
- Sedoheptulose7-phosphate + D-glyceraldehyde 3-phosphate ⇌ ribose-5-phosphate + D-xylulose 5-phosphate in the system. transketolase;sedoheptulose-7-phosphate:D-glyceraldehyde-3-phosphate glycoaldehyde transferase (EC 2.2.1.1), encoded by g1982.
- ribose-5-phosphate ⇌ D-ribulose 5-phosphate in the system. ribose-5-phosphate isomerase;ribose-5-phosphate isomerase A;ribose 5-phosphate isomerase (EC 5.3.1.6), encoded by g1947.
- D-ribulose 5-phosphate ⇌ D-xylulose 5-phosphate in the system. ribulose-phosphate 3-epimerase;ribulose phosphate 3-epimerase;pentose-5-phosphate 3-epimerase (EC 5.1.3.1), encoded by g3197.